Pathway: Streptomycin biosynthesis - Lactiplantibacillus plantarum ST-III
KEGG pathway lps00521
Organism: Lactiplantibacillus plantarum ST-III (Prokaryotes > Bacteria > Bacilli > Lactiplantibacillus)
Genes are placed on KEGG's reference pathway by orthology. The organism may not use every step.
Class: Metabolism > Biosynthesis of other secondary metabolites

[Reactions]
  dTDP-glucose => dTDP-4-oxo-6-deoxy-D-glucose. dTDP-glucose <=> dTDP-4-oxo-6-deoxy-D-glucose + H2O (R06513, EC 4.2.1.46). Catalysed by dTDP-glucose 4,6-dehydratase: rfbB (LPST_C0957).
  D-Glucose 1-phosphate <=> D-Glucose 6-phosphate (R08639, EC 5.4.2.2). Catalysed by phosphoglucomutase: pgm (LPST_C0594).
  1D-myo-Inositol 3-phosphate => myo-Inositol. 1D-myo-Inositol 3-phosphate + H2O <=> myo-Inositol + Orthophosphate (R01187, EC 3.1.3.25). Catalysed by myo-inositol-1(or 4)-monophosphatase: suhB (LPST_C1772).
  D-Glucose => D-Glucose 6-phosphate. ATP + D-Glucose <=> ADP + D-Glucose 6-phosphate (R00299, EC 2.7.1.2). Catalysed by glucokinase: glk (LPST_C1243).
